One subsystem of bin21.fa_assembly.RAST.mdl (vicru93/Community-scale-metabolic-modelling-in-AD), a genome-scale metabolic model of an organism or community that the file does not name: 7 reactions and 6 genes.
The model file names no subsystems; reactions are grouped by the subsystem or pathway that their identifiers have in BiGG, VMH, KEGG or MetaCyc, so a group may be only a fragment of its pathway.

1. 3-oxo-glutaryl-[acp] methyl ester synthase
   Malonyl-acyl-carrierprotein- + Malonyl-acp-methyl-ester <-> CO2 + ACP + 3-Ketoglutaryl-ACP-methyl-ester  (cytosol)
   Genes: bin21.fa_assembly.RAST.CDS.620 and bin21.fa_assembly.RAST.CDS.620_mRNA

2. 3-oxo-glutaryl-[acp] methyl ester reductase, EC 1.1.1.100
   NADPH + H+ + 3-Ketoglutaryl-ACP-methyl-ester <-> NADP + 3-Hydroxyglutaryl-ACP-methyl-ester  (cytosol)
   Genes: bin21.fa_assembly.RAST.CDS.1910

3. RXN-11477, EC 4.2.1.59
   3-Hydroxyglutaryl-ACP-methyl-ester -> H2O + Enoylglutaryl-ACP-methyl-esters  (cytosol)
   Genes: bin21.fa_assembly.RAST.CDS.1878

4. RXN-11478, EC 1.3.1.10
   NADPH + H+ + Enoylglutaryl-ACP-methyl-esters <-> NADP + Glutaryl-ACP-methyl-esters  (cytosol)
   Genes: bin21.fa_assembly.RAST.CDS.659_mRNA and bin21.fa_assembly.RAST.CDS.659

5. 3-oxo-pimeloyl-[acp] methyl ester reductase, EC 1.1.1.100
   NADPH + H+ + 3-Ketopimeloyl-ACP-methyl-esters <-> NADP + 3-hydroxypimeloyl-ACP-methyl-esters  (cytosol)
   Genes: bin21.fa_assembly.RAST.CDS.1910

6. RXN-11481, EC 4.2.1.59
   3-hydroxypimeloyl-ACP-methyl-esters -> H2O + Enoylpimeloyl-ACP-methyl-esters  (cytosol)
   Genes: bin21.fa_assembly.RAST.CDS.1878

7. RXN-11482, EC 1.3.1.10
   NADPH + H+ + Enoylpimeloyl-ACP-methyl-esters <-> NADP + O-[S-(6-methoxycarbonylhexanoyl)pantetheine-4'-phosphoryl]-L-serine(1-) residue  (cytosol)
   Genes: bin21.fa_assembly.RAST.CDS.659_mRNA and bin21.fa_assembly.RAST.CDS.659

Genes: bin21.fa_assembly.RAST.CDS.1910, bin21.fa_assembly.RAST.CDS.620, bin21.fa_assembly.RAST.CDS.620_mRNA, bin21.fa_assembly.RAST.CDS.1878, bin21.fa_assembly.RAST.CDS.659_mRNA, bin21.fa_assembly.RAST.CDS.659

Subsystem: biotin biosynthesis I